De Novo Triacylglycerol Biosynthesis TG(14:0/22:5(7Z,10Z,13Z,16Z,19Z)/24:1(15Z)) (SMP0073080, PW074096)

Organism: Bos taurus
Category: Metabolic

Reactions and transport
1. NADH + Dihydroxyacetone phosphate + Hydrogen Ion => NAD + Glycerol 3-phosphate; catalysed by Glycerol-3-phosphate dehydrogenase [NAD(+)], cytoplasmic (GPD1)
2. Tetradecanoyl-CoA + Glycerol 3-phosphate => Coenzyme A + LPA(14:0/0:0); catalysed by Dihydroxyacetone phosphate acyltransferase (GNPAT)
3. Transport: LPA(14:0/0:0) [Mitochondrial Outer Membrane] => LPA(14:0/0:0) [Endoplasmic Reticulum Membrane]
4. Clupanodonoyl-CoA + LPA(14:0/0:0) => Coenzyme A + PA(14:0/22:5(7Z,10Z,13Z,16Z,19Z)); catalysed by 1-acyl-sn-glycerol-3-phosphate acyltransferase alpha (AGPAT1)
5. Water + PA(14:0/22:5(7Z,10Z,13Z,16Z,19Z)) => DG(14:0/22:5(7Z,10Z,13Z,16Z,19Z)/0:0) + Phosphate; catalysed by Lipin 1 (LPIN1)
6. Nervonoyl-CoA + DG(14:0/22:5(7Z,10Z,13Z,16Z,19Z)/0:0) => Coenzyme A + TG(14:0/22:5(7Z,10Z,13Z,16Z,19Z)/24:1(15Z)); catalysed by Diacylglycerol O-acyltransferase 1 (DGAT1)

Linked pathways
Glycolysis via Dihydroxyacetone phosphate

Proteins
Glycerol-3-phosphate dehydrogenase [NAD(+)], cytoplasmic (GPD1, Q5EA88); Dihydroxyacetone phosphate acyltransferase (GNPAT, A4IF87); Lipin 1 (LPIN1, E1BPE8); Diacylglycerol O-acyltransferase 1 (DGAT1, Q8MK44); 1-acyl-sn-glycerol-3-phosphate acyltransferase alpha (AGPAT1, Q95JH2)

Metabolites
Clupanodonoyl-CoA; Coenzyme A; DG(14:0/22:5(7Z,10Z,13Z,16Z,19Z)/0:0); Dihydroxyacetone phosphate; Glycerol 3-phosphate; Hydrogen Ion; LPA(14:0/0:0); NAD; NADH; Nervonoyl-CoA; PA(14:0/22:5(7Z,10Z,13Z,16Z,19Z)); Phosphate; TG(14:0/22:5(7Z,10Z,13Z,16Z,19Z)/24:1(15Z)); Tetradecanoyl-CoA; Water

Summary
A triglyceride (TG, triacylglycerol, TAG, or triacylglyceride) is an ester derived from glycerol and three fatty acids. Triglycerides are the main constituents of body fat in humans and other animals, as well as vegetable fat. They are also present in the blood to enable the bidirectional transference of adipose fat and blood glucose from the liver, and are a major component of human skin oils (Wikipedia). De novo biosynthesis of triglycerides is also known as the phosphatidic acid pathway, and it is mainly associated with the liver and adipose tissue. All membrane-localized enzymes are coloured dark green in the image. First, dihydroxyacetone phosphate (or glycerone phosphate) from glycolysis is used by the cytosolic enzyme glycerol-3-phosphate dehydrogenase [NAD(+)] to synthesize sn-glycerol 3-phosphate. Second, the mitochondrial outer membrane enzyme glycerol-3-phosphate acyltransferase esterifies an acyl-group to the sn-1 position of sn-glycerol 3-phosphate to form 1-acyl-sn-glycerol 3-phosphate (lysophosphatidic acid or LPA). The next three steps are localized to the endoplasmic reticulum membrane. The enzyme 1-acyl-sn-glycerol-3-phosphate acyltransferase converts LPA into phosphatidic acid (1,2-diacyl-sn-glycerol 3-phosphate) by esterifying an acyl-group to the sn-2 position of the glycerol backbone. Next, magnesium-dependent phosphatidate phosphatase catalyzes the conversion of phosphatidic acid into diacylglycerol. Last, the enzyme diacylglycerol O-acyltransferase synthesizes triacylglycerol from diacylglycerol and a fatty acyl-CoA.